Exchange and demand reactions in Achromobacter xylosoxidans
Subsystem of Achromobacter xylosoxidans GCA_044069285.1 (cristalzucsd/Achromobacter_xylosoxidans), a genome-scale metabolic model of Achromobacter xylosoxidans. It holds 356 reactions.

Boundary reactions, extracellular, both ways: Phosphate; CO2; Iron (Fe3+); H+; Manganese; Succinate; Fe2+; Zinc; Magnesium; Calcium; Nickel; Copper; Selenate; Co2+; H2O; Molybdate; Sulfate; Ammonium; Potassium; Sodium; Chloride; O2; Tungstate; Selenite.

Boundary reactions, extracellular, leaves the system: L-Methionine; L-Methionine Sulfoxide; N-Acetyl-D-glucosamine; Cellobiose; L-Carnitine; Hypoxanthine; L-Isoleucine; Choline; L-Lactate; L-Leucine; D-Gluconate; Nitrate; Ornithine; L-Glutamine; L-Proline; Glycerol; D-Mannose; Adenine; 4-Aminobutanoate; Acetate; 2-Oxoglutarate; L-Alanine; L-Arginine; L-Aspartate; Pyruvate; Thymidine; D-Ribose; L-Tyrosine; Cytidine; Deoxycytidine; Fumarate; D-Sorbitol; L-Glutamate; Guanine; Biotin; Putrescine; Spermidine; Thymine; Xanthosine; D-Glucose; Allantoin; Uracil; L-Valine; Xanthine; Deoxyguanosine; L-Arabinose; D-Fructose; D-Galactose; D-Xylose; Deoxyuridine; Formate; Glycine; Hydrogen; L-Lysine; L-Serine; Thiamin; L-Tryptophan; Deoxyinosine; FMN; Oxidized glutathione; Trimethylamine N-oxide; Acetaldehyde; Melibiose; Sucrose; Trehalose; Hexadecenoate (n-C16:1); D-Lactate; Tetradecenoate (n-C14:1); Hydrogen sulfide; Reduced glutathione; Meso-2,6-Diaminoheptanedioate; N-Acetylneuraminate; AMP; Dihydroxyacetone; L-Fucose; D-Methionine; L-tartrate; Taurine; Maltopentaose; D-Glyceraldehyde; D-Glucuronate; NMN; Urea; D-Fructose 6-phosphate; L-Rhamnose; Tetradecanoate (n-C14:0); Glycolate; D-Glucose 6-phosphate; 2-Dehydro-3-deoxy-D-gluconate; S-Methyl-L-methionine; D-Galactarate; L-Idonate; Indole; 3-hydroxycinnamic acid; Acetoacetate; N-Acetyl-D-mannosamine; D-Galacturonate; Adenosine; Inosine; Glycerol 3-phosphate; Butyrate (n-C4:0); Lactose; Octadecanoate (n-C18:0); Cob(I)alamin; Nicotinate; Deoxyadenosine; D-Serine; D-Glucosamine 6-phosphate; 1,5-Diaminopentane; Octadecenoate (n-C18:1); Cyanate; D-Galactonate; Glycine betaine; Sulfite; L-Ascorbate; Beta-Alanine; Agmatine; Myo-Inositol hexakisphosphate; Phosphonate; Hexanoate (n-C6:0); L-Lyxose; N-Acetylmuramate; Decanoate (n-C10:0); D-Allose; Octanoate (n-C8:0); Gamma-butyrobetaine; L-Xylulose; GDP; GTP; Trimethylamine; D-Fructuronate; Maltotriose; Cobinamide; Aerobactin; Coprogen; Methane; Adenosylcobalamin; Propionate (n-C3:0); Nitric oxide; Flavin adenine dinucleotide oxidized; Methanol; Fe(III)dicitrate; Fe(III)hydroxamate; Ferrichrome; Fe-enterobactin; Generic ferrioxamine-Fe-III; 3 AMP; Guanosine 3 phosphate; 3 UMP; (R)-Glycerate.

Boundary reactions, extracellular, leaves the system: (enterobacterial common antigen)x4 core oligosaccharide lipid A; D-Malate; Mercury charged 2; Protoheme; Methanesulfonate; 2',3'-Cyclic AMP; 2',3'-Cyclic GMP; 2',3'-Cyclic UMP; Sulfoacetate; Butanesulfonate; Ethanesulfonate; Tyramine; IMP; Fe(III)hydoxamate, unloaded; 2,3-diaminopropionate; Cadmium; Enterochelin; Ferrichrome minus Fe(III); Cys Gly; N,N'-diacetylchitobiose; GMP; Hydrogen peroxide; UMP; Pyridoxamine; Fructoselysine; Phosphoethanolamine KDO(2)-lipid (A); Hepta-acylated core oligosaccharide lipid A (E. coli); Ethanolamine; Hexadecanoate (n-C16:0); D-Glucarate; D-Alanine; D-Mannitol; Maltose; (R)-Pantothenate; L-Asparagine; Citrate; L-Malate; D-Glucosamine; Myo-Inositol; L-Phenylalanine; L-Threonine; Uridine; Dodecanoate (n-C12:0); Alpha-D-Ribose 5-phosphate; Glycerol 2-phosphate; Hepta-acylated KDO(2)-lipid (A); CMP; Maltohexaose; Cytosine; Ethanol; Sn-Glycero-3-phosphoethanolamine; Phenylacetaldehyde; L-Histidine; Dimethyl sulfoxide; (S)-Propane-1,2-diol; Phenylpropanoate; N-Acetyl-D-glucosamine 1-phosphate; Galactitol; D-Glucuronate 1-phosphate; L-Threonine O-3-phosphate; Formaldehyde; Pyridoxine; N-Acetyl-D-galactosamine; Sulfur dioxide; Dimethyl sulfide; N-Acetyl-D-galactosamine 1-phosphate; Hydrogen cyanide; Phosphotyrosine; UDP-N-acetyl-D-glucosamine; UDP-N-acetyl-D-galactosamine; UDPglucose; UDPgalactose; UDP-D-glucuronate; 1,4-alpha-D-glucan; O-Phospho-L-serine; Xanthosine 5'-phosphate; DAMP; DIMP C10H12N4O7P; Isethionic acid; Arsenite; Thiocyanate; Ferric 2,3-dihydroxybenzoylserine; Ferroxamine minus Fe(3); Sn-Glycero-3-phosphocholine; Glycerophosphoglycerol; Sn-Glycero-3-phospho-1-inositol; Glycerophosphoserine; Phenethylamine; 3,4-Dihydroxyphenylacetaldehyde; L-Cysteine; Guanosine; Orotate; 2(alpha-D-Mannosyl)-D-glycerate; L-methionine-R-sulfoxide; DGMP; 4-Hydroxyphenylacetaldehyde; 3-(3-hydroxy-phenyl)propionate; D-Mannose 6-phosphate; Thiosulfate; Nitrous oxide; Maltotetraose; D-Alanyl-D-alanine; DTMP; Lipoate; Pyridoxal; D-Glucose 1-phosphate; L-Prolinylglycine; Beta D-Galactose; DUMP; (R)-Propane-1,2-diol; Superoxide anion; Alpha-D-Galactose 1-phosphate; DCMP; 2',3'-Cyclic CMP; 3 CMP; Urate; Shikimate; Coprogen unloaded (no Fe(III)); Silver; D-Cysteine; O-Acetyl-L-serine; Cu+; Aerobactin minus Fe3; Dopamine; D-tartrate; L-Galactonate; L-Homoserine; D-Carnitine; L-alanine-D-glutamate-meso-2,6-diaminoheptanedioate-D-alanine; 5-Dehydro-D-gluconate; L-alanine-D-glutamate-meso-2,6-diaminoheptanedioate; Psicoselysine; N-Acetyl-D-glucosamine(anhydrous)N-Acetylmuramic acid; Propanal; L-alanine-D-glutamate; 5-Methylthio-D-ribose; L-alanine-L-glutamate; Tetracycline; Minocycline; Arbutin; D-Xylonate; (2R,4S)-2-methyl-2,3,3,4-tetrahydroxytetrahydrofuran; Doxorubicin; 2,3-Dihydroxypropane-1-sulfonate; Cesium ion; Fusidic acid; Methylphosphonic acid; Chloramphenicol; Novobiocin; 2 Deoxy D glucose.

Boundary reactions, extracellular, leaves the system: Sulphoquinovose; 4-aminobenzoyl-glutamate; Rifampin; 1-O-methyl-Beta-D-glucuronate; Quinate; 3-Hydroxypropanoate; 2-Oxobutanoate; Glyoxylate; Glycogen; Gamma-glutamyl-gamma aminobutyric acid; 4-Hydroxybenzoate; Oxalate; N-Acetyl-L-glutamate; D-Glutamate; L-Citrulline; Hydroxylamine; Gly asp L; Gly glu L; L alanylglycine; Gly pro L; Ala L asp L; Ala Gln; Ala L glu L; Ala His; Ala Leu; Ala L Thr L; Gly asn L; Gly Gln; Gly Met; Met L ala L.

Boundary reactions, cytoplasm, leaves the system: Uracil.

Boundary reactions, extracellular, closed by default: Nitrite.